ril1_transposed_filled_constrained (YahyaFarooqi/AntiGEM): Nucleotide Salvage Pathway
Organism: Bacillus subtilis subsp. subtilis str. 168
26 reactions and 19 genes.
The model file names no subsystems; reactions are grouped by the subsystem or pathway that their identifiers have in BiGG, VMH, KEGG or MetaCyc, so a group may be only a fragment of its pathway.

1. Adenosine kinase (ADNK1), EC 2.7.1.74, 2.7.1.20
   Adenosine + ATP -> ADP + AMP + H+  (cytosol)
   Genes: dck

2. Adenylate kinase (ADK1), EC 2.7.4.3
   AMP + ATP <-> 2 ADP  (cytosol)
   Genes: adk

3. ATP:cytidine 5'-phosphotransferase (CYTDK1), EC 2.7.1.48, 2.7.1.213
   ATP + Cytidine -> ADP + CMP + H+  (cytosol)
   Genes: udk

4. Cytidylate kinase (CMP) (CYTK1), EC 2.7.4.25, 2.7.4.14
   ATP + CMP <-> ADP + CDP  (cytosol)
   Genes: cmk

5. Nucleoside-diphosphate kinase (ATP:CDP) (NDPK3), EC 2.7.4.6
   ATP + CDP <-> ADP + CTP  (cytosol)
   Genes: ndk

6. Ribonucleoside-diphosphate reductase (CDP) (RNDR3), EC 1.17.4.1
   CDP + Reduced thioredoxin -> DCDP + H2O + Oxidized thioredoxin  (cytosol)
   Genes: nrdE and nrdF and nrdI

7. Nucleoside-diphosphate kinase (ATP:dCDP) (NDPK7), EC 2.7.4.6
   ATP + DCDP <-> ADP + DCTP  (cytosol)
   Genes: ndk

8. Deoxyguanylate kinase (dGMP:ATP) (DGK1), EC 2.7.4.13, 2.7.4.12, 2.7.4.8
   ATP + DGMP <-> ADP + DGDP  (cytosol)
   Genes: gmk

9. Nucleoside-diphosphate kinase (ATP:dGDP) (NDPK5), EC 2.7.4.6
   ATP + DGDP <-> ADP + DGTP  (cytosol)
   Genes: ndk

10. Nucleoside-diphosphate kinase (ATP:GDP) (NDPK1), EC 2.7.4.6
   ATP + GDP <-> ADP + GTP  (cytosol)
   Genes: ndk

11. Nucleoside-diphosphate kinase (ATP:UDP) (NDPK2), EC 2.7.4.6
   ATP + UDP <-> ADP + UTP  (cytosol)
   Genes: ndk

12. Nicotinate-nucleotide adenylyltransferase (NNATr), EC 2.7.7.18, 2.7.7.1
   ATP + H+ + Nicotinate D-ribonucleotide <-> Deamino-NAD+ + Diphosphate  (cytosol)
   Genes: nadD

13. Ribonucleoside-diphosphate reductase (UDP) (RNDR4), EC 1.17.4.1
   Reduced thioredoxin + UDP -> DUDP + H2O + Oxidized thioredoxin  (cytosol)
   Genes: nrdE and nrdF and nrdI

14. Thymidylate synthase (TMDS), EC 2.1.1.45
   DUMP + 5,10-Methylenetetrahydrofolate -> 7,8-Dihydrofolate + DTMP  (cytosol)
   Genes: thyA or thyB

15. DTMP kinase (DTMPK), EC 2.7.4.13, 2.7.4.12, 2.7.4.9
   ATP + DTMP <-> ADP + DTDP  (cytosol)
   Genes: tmk

16. Nucleoside-diphosphate kinase (ATP:dTDP) (NDPK4), EC 2.7.4.6
   ATP + DTDP <-> ADP + DTTP  (cytosol)
   Genes: ndk

17. 5'-nucleotidase (dTMP) (NTD5), EC 3.1.3.35, 3.1.3.89, 3.1.3.5
   DTMP + H2O -> Phosphate + Thymidine  (cytosol)
   Genes: yfkN

18. Thymidine phosphorylase (TMDPP), EC 2.4.2.4, 2.4.2.2
   Phosphate + Thymidine <-> 2-Deoxy-D-ribose 1-phosphate + Thymine  (cytosol)
   Genes: pdp

19. Purine-nucleoside phosphorylase (Deoxyadenosine) (PUNP2), EC 2.4.2.1
   Deoxyadenosine + Phosphate <-> 2-Deoxy-D-ribose 1-phosphate + Adenine  (cytosol)
   Genes: deoD or pupG

20. Purine-nucleoside phosphorylase (Deoxyguanosine) (PUNP4), EC 2.4.2.1, 2.4.2.4
   Deoxyguanosine + Phosphate <-> 2-Deoxy-D-ribose 1-phosphate + Guanine  (cytosol)
   Genes: deoD or pupG

21. Guanine phosphoribosyltransferase (GUAPRT), EC 2.4.2.8, 2.4.2.7, 2.4.2.22
   Guanine + 5-Phospho-alpha-D-ribose 1-diphosphate <-> GMP + Diphosphate  (cytosol)
   Genes: hprT

22. Guanylate kinase (GMP:ATP) (GK1), EC 2.7.4.8
   ATP + GMP <-> ADP + GDP  (cytosol)
   Genes: gmk

23. Purine-nucleoside phosphorylase (Adenosine) (PUNP1), EC 2.4.2.1
   Adenosine + Phosphate <-> Adenine + Alpha-D-Ribose 1-phosphate  (cytosol)
   Genes: pupG or deoD

24. UMP kinase (UMPK), EC 2.7.4.4, 2.7.4.22, 2.7.4.14
   ATP + UMP -> ADP + UDP  (cytosol)
   Genes: cmk or pyrH

25. Ribonucleoside-diphosphate reductase (ADP) (RNDR1), EC 1.17.4.1
   ADP + Reduced thioredoxin -> DADP + H2O + Oxidized thioredoxin  (cytosol)
   Genes: nrdE and nrdF and nrdI

26. Nucleoside-diphosphate kinase (ATP:dADP) (NDPK8), EC 2.7.4.6
   ATP + DADP <-> ADP + DATP  (cytosol)
   Genes: ndk